One subsystem of Aliivibrio_sp_A16_bc60_testmultiplegenomes (TheMEMOLab/SalmonMicrobialGenomeAtlas_SMGA), a genome-scale metabolic model of an organism or community that the file does not name: 17 reactions and 23 genes.
The model file names no subsystems; reactions are grouped by the subsystem or pathway that their identifiers have in BiGG, VMH, KEGG or MetaCyc, so a group may be only a fragment of its pathway.

1. chitobiose N acetylglucosaminohydrolase, EC 3.2.1.52
   H2O + N,N'-diacetylchitobiose -> 2 N-Acetyl-D-glucosamine  (cytosol)
   Genes: Aliivibrio_sp._A16_bc60__testmultiplegenomes.RAST.CDS.3731 or Aliivibrio_sp._A16_bc60__testmultiplegenomes.RAST.CDS.2847 or Aliivibrio_sp._A16_bc60__testmultiplegenomes.RAST.CDS.3562 or Aliivibrio_sp._A16_bc60__testmultiplegenomes.RAST.CDS.1048 or Aliivibrio_sp._A16_bc60__testmultiplegenomes.RAST.CDS.3732

2. ATP N acetyl D glucosamine 6 phosphotransferase, EC 2.7.1.59
   ATP + N-Acetyl-D-glucosamine -> H+ + ADP + N-Acetyl-D-glucosamine 6-phosphate  (cytosol)
   Genes: Aliivibrio_sp._A16_bc60__testmultiplegenomes.RAST.CDS.2097

3. N Acetyl D glucosamine 6 phosphate amidohydrolase, EC 3.5.1.25
   H2O + N-Acetyl-D-glucosamine 6-phosphate <-> Acetate + D-Glucosamine 6-phosphate  (cytosol)
   Genes: Aliivibrio_sp._A16_bc60__testmultiplegenomes.RAST.CDS.1270 or Aliivibrio_sp._A16_bc60__testmultiplegenomes.RAST.CDS.1425

4. D glucosamine 6 phosphate aminohydrolase ketol isomerizing, EC 3.5.99.6
   H2O + D-Glucosamine 6-phosphate -> Ammonium + D-Fructose 6-phosphate  (cytosol)
   Genes: Aliivibrio_sp._A16_bc60__testmultiplegenomes.RAST.CDS.398

5. D Glucosamine 1 phosphate 1 6 phosphomutase, EC 5.4.2.10
   D-Glucosamine 1-phosphate <-> D-Glucosamine 6-phosphate  (cytosol)
   Genes: Aliivibrio_sp._A16_bc60__testmultiplegenomes.RAST.CDS.1088

6. N Acetyl D glucosamine 6 phosphate 2 epimerase, EC 5.1.3.9
   N-Acetyl-D-glucosamine 6-phosphate <-> N-Acetyl-D-mannosamine 6-phosphate  (cytosol)
   Genes: Aliivibrio_sp._A16_bc60__testmultiplegenomes.RAST.CDS.1271

7. N acetylmuramate 6 phosphate hydro lyase N acetyl D glucosamine 6 phosphate forming, EC 4.2.1.126
   H2O + N-acetylmuramate 6-phosphate <-> H+ + D-Lactate + N-Acetyl-D-glucosamine 6-phosphate  (cytosol)
   Genes: Aliivibrio_sp._A16_bc60__testmultiplegenomes.RAST.CDS.1748

8. UDP N acetylmuramate NADP plus oxidoreductase, EC 1.1.1.158, 1.3.1.98
   NADP+ + UDP-N-acetylmuramate <-> H+ + NADPH + UDP-N-acetyl-3-O-(1-carboxyvinyl)-D-glucosamine  (cytosol)
   Genes: Aliivibrio_sp._A16_bc60__testmultiplegenomes.RAST.CDS.471

9. Acetyl CoA D glucosamine 1 phosphate N acetyltransferase, EC 2.3.1.157
   Acetyl-CoA + D-Glucosamine 1-phosphate -> H+ + CoA + N-Acetyl-D-glucosamine 1-phosphate  (cytosol)
   Genes: Aliivibrio_sp._A16_bc60__testmultiplegenomes.RAST.CDS.602 and Aliivibrio_sp._A16_bc60__testmultiplegenomes.RAST.CDS.602

10. UTP N acetyl alpha D glucosamine 1 phosphate uridylyltransferase, EC 2.7.7.23
   UTP + N-Acetyl-D-glucosamine 1-phosphate -> Diphosphate + UDP-N-acetyl-D-glucosamine  (cytosol)
   Genes: Aliivibrio_sp._A16_bc60__testmultiplegenomes.RAST.CDS.602 and Aliivibrio_sp._A16_bc60__testmultiplegenomes.RAST.CDS.602

11. UDP N acetyl D glucosamine 2 epimerase, EC 3.2.1.183, 5.1.3.14
   H2O + UDP-N-acetyl-D-glucosamine -> UDP + N-Acetyl-D-mannosamine  (cytosol)
   Genes: Aliivibrio_sp._A16_bc60__testmultiplegenomes.RAST.CDS.758 or Aliivibrio_sp._A16_bc60__testmultiplegenomes.RAST.CDS.781

12. phosphoenolpyruvate N acetyl D mannosamine C 1 carboxyvinyltransferase phosphate hydrolysing 2 carboxy 2 oxoethyl forming, EC 2.5.1.56, 4.1.3.19
   H2O + Phosphoenolpyruvate + N-Acetyl-D-mannosamine -> Phosphate + N-Acetylneuraminate  (cytosol)
   Genes: Aliivibrio_sp._A16_bc60__testmultiplegenomes.RAST.CDS.764 or Aliivibrio_sp._A16_bc60__testmultiplegenomes.RAST.CDS.763

13. N Acetylneuraminate pyruvate lyase N acetyl D mannosamine forming, EC 2.7.1.59, 4.1.3.3, 4.2.1.66
   N-Acetylneuraminate <-> Pyruvate + N-Acetyl-D-mannosamine  (cytosol)
   Genes: Aliivibrio_sp._A16_bc60__testmultiplegenomes.RAST.CDS.1268

14. ATP N acyl D mannosamine 6 phosphotransferase, EC 2.7.1.60
   ATP + N-Acetyl-D-mannosamine -> H+ + ADP + N-Acetyl-D-mannosamine 6-phosphate  (cytosol)
   Genes: Aliivibrio_sp._A16_bc60__testmultiplegenomes.RAST.CDS.1272

15. UDP N acetyl D glucosamine 2 epimerase, EC 5.1.3.14
   UDP-N-acetyl-D-glucosamine <-> UDP-N-acetyl-D-mannosamine  (cytosol)
   Genes: Aliivibrio_sp._A16_bc60__testmultiplegenomes.RAST.CDS.758 or Aliivibrio_sp._A16_bc60__testmultiplegenomes.RAST.CDS.781

16. UDP N acetyl D mannosamine NAD plus 1 oxidoreductase, EC 1.1.1.-, 1.1.1.336
   H2O + 2 NAD+ + UDP-N-acetyl-D-mannosamine <-> 3 H+ + 2 NADH + UDP-N-acetyl-D-mannosaminouronate  (cytosol)
   Genes: Aliivibrio_sp._A16_bc60__testmultiplegenomes.RAST.CDS.759 or Aliivibrio_sp._A16_bc60__testmultiplegenomes.RAST.CDS.782

17. Phosphoenolpyruvate UDP N acetyl D glucosamine 1 carboxyvinyl transferase, EC 2.5.1.7
   Phosphoenolpyruvate + UDP-N-acetyl-D-glucosamine -> Phosphate + UDP-N-acetyl-3-O-(1-carboxyvinyl)-D-glucosamine  (cytosol)
   Genes: Aliivibrio_sp._A16_bc60__testmultiplegenomes.RAST.CDS.206

Genes: Aliivibrio_sp._A16_bc60__testmultiplegenomes.RAST.CDS.3731, Aliivibrio_sp._A16_bc60__testmultiplegenomes.RAST.CDS.2847, Aliivibrio_sp._A16_bc60__testmultiplegenomes.RAST.CDS.3562, Aliivibrio_sp._A16_bc60__testmultiplegenomes.RAST.CDS.1048, Aliivibrio_sp._A16_bc60__testmultiplegenomes.RAST.CDS.3732, Aliivibrio_sp._A16_bc60__testmultiplegenomes.RAST.CDS.758, Aliivibrio_sp._A16_bc60__testmultiplegenomes.RAST.CDS.781, Aliivibrio_sp._A16_bc60__testmultiplegenomes.RAST.CDS.602, Aliivibrio_sp._A16_bc60__testmultiplegenomes.RAST.CDS.206, Aliivibrio_sp._A16_bc60__testmultiplegenomes.RAST.CDS.398, Aliivibrio_sp._A16_bc60__testmultiplegenomes.RAST.CDS.2097, Aliivibrio_sp._A16_bc60__testmultiplegenomes.RAST.CDS.764, Aliivibrio_sp._A16_bc60__testmultiplegenomes.RAST.CDS.763, Aliivibrio_sp._A16_bc60__testmultiplegenomes.RAST.CDS.1268, Aliivibrio_sp._A16_bc60__testmultiplegenomes.RAST.CDS.1270, Aliivibrio_sp._A16_bc60__testmultiplegenomes.RAST.CDS.1425, Aliivibrio_sp._A16_bc60__testmultiplegenomes.RAST.CDS.1088, Aliivibrio_sp._A16_bc60__testmultiplegenomes.RAST.CDS.1271, Aliivibrio_sp._A16_bc60__testmultiplegenomes.RAST.CDS.1272, Aliivibrio_sp._A16_bc60__testmultiplegenomes.RAST.CDS.471, Aliivibrio_sp._A16_bc60__testmultiplegenomes.RAST.CDS.759, Aliivibrio_sp._A16_bc60__testmultiplegenomes.RAST.CDS.782, Aliivibrio_sp._A16_bc60__testmultiplegenomes.RAST.CDS.1748

Subsystem: Amino sugar and nucleotide sugar metabolism